Alternate Carbon Metabolism in an organism or community that the file does not name
Subsystem of bin10.fa_assembly.RAST.mdl (vicru93/Community-scale-metabolic-modelling-in-AD), a genome-scale metabolic model of an organism or community that the file does not name. It holds 8 reactions and 34 genes.
The model file names no subsystems; reactions are grouped by the subsystem or pathway that their identifiers have in BiGG, VMH, KEGG or MetaCyc, so a group may be only a fragment of its pathway.

reaction | equation | compartment | EC | gene rule | PMID
rxn00816_c0: Lactose galactohydrolase | H2O + LACT <=> D-Glucose + Galactose | cytosol | 3.2.1.108, 3.2.1.23 | bin10.fa_assembly.RAST.CDS.1618 and bin10.fa_assembly.RAST.CDS.189 and bin10.fa_assembly.RAST.CDS.189_mRNA and bin10.fa_assembly.RAST.CDS.412 and bin10.fa_assembly.RAST.CDS.827 and bin10.fa_assembly.RAST.CDS.65_mRNA and bin10.fa_assembly.RAST.CDS.65 and bin10.fa_assembly.RAST.CDS.107 and bin10.fa_assembly.RAST.CDS.1450 and bin10.fa_assembly.RAST.CDS.424 and bin10.fa_assembly.RAST.CDS.424_mRNA and bin10.fa_assembly.RAST.CDS.827_mRNA and bin10.fa_assembly.RAST.CDS.1075 and bin10.fa_assembly.RAST.CDS.1618_mRNA and bin10.fa_assembly.RAST.CDS.1450_mRNA and bin10.fa_assembly.RAST.CDS.107_mRNA and bin10.fa_assembly.RAST.CDS.412_mRNA and bin10.fa_assembly.RAST.CDS.1075_mRNA | -
rxn00223_c0: D-glucose aldose-ketose-isomerase | D-Glucose <=> D-Fructose | cytosol | 5.3.1.5 | bin10.fa_assembly.RAST.CDS.1491 | -
rxn00547_c0: ATP:D-fructose 6-phosphotransferase | ATP + D-Fructose => ADP + H+ + D-fructose-6-phosphate | cytosol | 2.7.1.1, 2.7.1.4 | bin10.fa_assembly.RAST.CDS.275 and bin10.fa_assembly.RAST.CDS.275_mRNA | -
rxn00559_c0: D-mannose-6-phosphate aldose-ketose-isomerase | D-mannose-6-phosphate <=> D-fructose-6-phosphate | cytosol | 5.3.1.8 | bin10.fa_assembly.RAST.CDS.429_mRNA and bin10.fa_assembly.RAST.CDS.429 | -
rxn08129_c0: Amylomaltase (maltohexaose) | Maltose + Maltohexaose <=> D-Glucose + Maltoheptaose | cytosol | 2.4.1.25 | bin10.fa_assembly.RAST.CDS.1992_mRNA and bin10.fa_assembly.RAST.CDS.1992 | -
rxn00743_c0: Glycerone phosphate phosphohydrolase (alkaline optimum) | H2O + Glycerone-phosphate => Phosphate + Glycerone | cytosol | 3.1.3.1, 3.1.3.2 | bin10.fa_assembly.RAST.CDS.34 and bin10.fa_assembly.RAST.CDS.1970_mRNA and bin10.fa_assembly.RAST.CDS.297_mRNA and bin10.fa_assembly.RAST.CDS.1287 and bin10.fa_assembly.RAST.CDS.1970 and bin10.fa_assembly.RAST.CDS.1287_mRNA and bin10.fa_assembly.RAST.CDS.297 | -
rxn08942_c0: Maltodextrin phosphorylase (maltohexaose) | Phosphate + Maltohexaose <=> Glucose-1-phosphate + Maltopentaose | cytosol | - | bin10.fa_assembly.RAST.CDS.1879_mRNA and bin10.fa_assembly.RAST.CDS.1879 | -
rxn08941_c0: Maltodextrin phosphorylase (maltopentaose) | Phosphate + Maltopentaose <=> Glucose-1-phosphate + Maltotetraose | cytosol | - | bin10.fa_assembly.RAST.CDS.1879_mRNA and bin10.fa_assembly.RAST.CDS.1879 | -

Genes: bin10.fa_assembly.RAST.CDS.1618, bin10.fa_assembly.RAST.CDS.189, bin10.fa_assembly.RAST.CDS.189_mRNA, bin10.fa_assembly.RAST.CDS.412, bin10.fa_assembly.RAST.CDS.827, bin10.fa_assembly.RAST.CDS.65_mRNA, bin10.fa_assembly.RAST.CDS.65, bin10.fa_assembly.RAST.CDS.107, bin10.fa_assembly.RAST.CDS.1450, bin10.fa_assembly.RAST.CDS.424, bin10.fa_assembly.RAST.CDS.424_mRNA, bin10.fa_assembly.RAST.CDS.827_mRNA, bin10.fa_assembly.RAST.CDS.1075, bin10.fa_assembly.RAST.CDS.1618_mRNA, bin10.fa_assembly.RAST.CDS.1450_mRNA, bin10.fa_assembly.RAST.CDS.107_mRNA, bin10.fa_assembly.RAST.CDS.412_mRNA, bin10.fa_assembly.RAST.CDS.1075_mRNA, bin10.fa_assembly.RAST.CDS.1879_mRNA, bin10.fa_assembly.RAST.CDS.1879, bin10.fa_assembly.RAST.CDS.275, bin10.fa_assembly.RAST.CDS.275_mRNA, bin10.fa_assembly.RAST.CDS.1491, bin10.fa_assembly.RAST.CDS.429_mRNA, bin10.fa_assembly.RAST.CDS.429, bin10.fa_assembly.RAST.CDS.34, bin10.fa_assembly.RAST.CDS.1970_mRNA, bin10.fa_assembly.RAST.CDS.297_mRNA, bin10.fa_assembly.RAST.CDS.1287, bin10.fa_assembly.RAST.CDS.1970, bin10.fa_assembly.RAST.CDS.1287_mRNA, bin10.fa_assembly.RAST.CDS.297, bin10.fa_assembly.RAST.CDS.1992_mRNA, bin10.fa_assembly.RAST.CDS.1992